One subsystem of Model Exported from COBRA Toolbox (rangel10/tesis-repo), a genome-scale metabolic model of Saccharomyces cerevisiae S288C: 26 reactions and 10 genes.

1. L arginine transport in via proton antiport  vacuolar
   L-Arginine [cytoplasm] + H+ [vacuole] → L-Arginine [vacuole] + H+ [cytoplasm]
   Genes: VBA2 [YBR293W]

2. L aspartate transport out via proton symport  vacuolar
   L-Aspartate [vacuole] + H+ [vacuole] → L-Aspartate [cytoplasm] + H+ [cytoplasm]
   Genes: AVT6 [YER119C]

3. CO2 vacuolar transport
   CO2 [cytoplasm] ⇌ CO2 [vacuole]

4. L glutamate transport out via proton symport  vacuolar
   L-Glutamate [vacuole] + H+ [vacuole] → L-Glutamate [cytoplasm] + H+ [cytoplasm]
   Genes: AVT6 [YER119C]

5. Glycogen vacuolar  transport  via autophagy
   Glycogen [cytoplasm] → Glycogen [vacuole]

6. Reduced glutathione via ABC system  vacuolar
   ATP [vacuole] + Reduced glutathione [cytoplasm] + H2O [vacuole] → ADP [vacuole] + Reduced glutathione [vacuole] + H+ [vacuole] + Phosphate [vacuole]
   Genes: YCF1 [YDR135C]

7. Glucose transport  vacuolar
   D-Glucose [cytoplasm] ⇌ D-Glucose [vacuole]

8. H2O transport  vacuolar
   H2O [cytoplasm] ⇌ H2O [vacuole]

9. L histidine transport in via proton antiport  vacuolar
   H+ [vacuole] + L-Histidine [cytoplasm] → H+ [cytoplasm] + L-Histidine [vacuole]
   Genes: VBA2 [YBR293W] or VBA1 [YMR088C] or VBA3 [YCL069W]

10. L cystine transport via proton symport  vacuolar
   L Cystine [vacuole] + H+ [vacuole] → L Cystine [cytoplasm] + H+ [cytoplasm]
   Genes: ERS1 [YCR075C]

11. L lysine transport in via proton antiport  vacuolar
   H+ [vacuole] + L-Lysine [cytoplasm] → H+ [cytoplasm] + L-Lysine [vacuole]
   Genes: VBA2 [YBR293W] or VBA3 [YCL069W] or VBA1 [YMR088C]

12. Phosphatidylethanolamine vacuolar transport  yeast specific
   Phosphatidylethanolamine yeast specific [cytoplasm] ⇌ Phosphatidylethanolamine yeast specific [vacuole]

13. Phosphate vacuolar transport via proton symport
   H+ [cytoplasm] + Phosphate [cytoplasm] ⇌ H+ [vacuole] + Phosphate [vacuole]

14. Taurcholate via ABC system  vacuolar
   ATP [vacuole] + H2O [vacuole] + Taurocholic acid [cytoplasm] → ADP [vacuole] + H+ [vacuole] + Phosphate [vacuole] + Taurocholic acid [vacuole]
   Genes: YBT1 [YLL048C]

15. Trehalose vacuolar transport via proton symport
   H+ [cytoplasm] + Trehalose [cytoplasm] ⇌ H+ [vacuole] + Trehalose [vacuole]

16. Phosphatidylserine vacuolar transport  yeast specific
   Phosphatidylserine yeast specific [cytoplasm] ⇌ Phosphatidylserine yeast specific [vacuole]

17. L asparagine transport in via proton antiport  vacuolar
   L-Asparagine [cytoplasm] + H+ [vacuole] → L-Asparagine [vacuole] + H+ [cytoplasm]
   Genes: AVT1 [YJR001W]

18. L asparagine transport out via proton symport  vacuolar
   L-Asparagine [vacuole] + H+ [vacuole] → L-Asparagine [cytoplasm] + H+ [cytoplasm]
   Genes: AVT3 [YKL146W] or AVT4 [YNL101W]

19. L glutamine transport in via proton antiport  vacuolar
   L-Glutamine [cytoplasm] + H+ [vacuole] → L-Glutamine [vacuole] + H+ [cytoplasm]
   Genes: AVT1 [YJR001W]

20. L glutamine transport out via proton symport  vacuolar
   L-Glutamine [vacuole] + H+ [vacuole] → L-Glutamine [cytoplasm] + H+ [cytoplasm]
   Genes: AVT3 [YKL146W] or AVT4 [YNL101W]

21. L isoleucine transport in via proton antiport  vacuolar
   L-Isoleucine [cytoplasm] + H+ [vacuole] → L-Isoleucine [vacuole] + H+ [cytoplasm]
   Genes: AVT1 [YJR001W]

22. L isoleucine transport out via proton symport  vacuolar
   L-Isoleucine [vacuole] + H+ [vacuole] → L-Isoleucine [cytoplasm] + H+ [cytoplasm]
   Genes: AVT3 [YKL146W] or AVT4 [YNL101W]

23. L leucine transport in via proton antiport  vacuolar
   H+ [vacuole] + L-Leucine [cytoplasm] → H+ [cytoplasm] + L-Leucine [vacuole]
   Genes: AVT1 [YJR001W]

24. L leucine transport out via proton symport  vacuolar
   H+ [vacuole] + L-Leucine [vacuole] → H+ [cytoplasm] + L-Leucine [cytoplasm]
   Genes: AVT4 [YNL101W] or AVT3 [YKL146W]

25. L tyrosine transport in via proton antiport  vacuolar
   H+ [vacuole] + L-Tyrosine [cytoplasm] → H+ [cytoplasm] + L-Tyrosine [vacuole]
   Genes: VBA2 [YBR293W] or AVT1 [YJR001W]

26. L tyrosine transport out via proton symport  vacuolar
   H+ [vacuole] + L-Tyrosine [vacuole] → H+ [cytoplasm] + L-Tyrosine [cytoplasm]
   Genes: AVT3 [YKL146W] or AVT4 [YNL101W]

Subsystem: Transport, Vacuolar